One subsystem of SGB_010 (petemeng/metagenomics-best-practices), a genome-scale metabolic model of an organism or community that the file does not name: 17 reactions and 1 gene.

- ATP + 2'-Deoxy-5-hydroxymethylcytidine-5'-diphosphate <=> ADP + 2'-Deoxy-5-hydroxymethylcytidine-5'-triphosphate in the cytosol. ATP:2'-deoxy-5-hydroxymethylcytidine-5'-diphosphate phosphotransferase (EC 2.7.4.6), encoded by SGB_010__k141_33110_53. KEGG R00139; MetaNetX MNXR106405.
- ATP + UDP <=> ADP + UTP in the cytosol. ATP:UDP phosphotransferase (EC 2.7.4.6), encoded by SGB_010__k141_33110_53. KEGG R00156; MetaNetX MNXR101935.
- ATP + GDP <=> ADP + GTP in the cytosol. ATP:GDP phosphotransferase (EC 2.7.4.6), encoded by SGB_010__k141_33110_53. KEGG R00330; MetaNetX MNXR96119.
- ATP + NDP <=> ADP + NTP in the cytosol. ATP:nucleoside-diphosphate phosphotransferase (EC 2.7.4.6), encoded by SGB_010__k141_33110_53. KEGG R00331; MetaNetX MNXR106478.
- ATP + CDP <=> ADP + CTP in the cytosol. ATP:CDP phosphotransferase (EC 2.7.4.6), encoded by SGB_010__k141_33110_53. KEGG R00570; MetaNetX MNXR101936.
- ATP + IDP <=> ADP + ITP in the cytosol. ATP:IDP phosphotransferase (EC 2.7.4.6), encoded by SGB_010__k141_33110_53. KEGG R00722; MetaNetX MNXR101941.
- ATP + dTDP <=> ADP + TTP in the cytosol. ATP:dTDP phosphotransferase (EC 2.7.4.6), encoded by SGB_010__k141_33110_53. KEGG R02093; MetaNetX MNXR101937.
- ATP + dIDP <=> ADP + dITP in the cytosol. ATP:dIDP phosphotransferase (EC 2.7.4.6), encoded by SGB_010__k141_33110_53. KEGG R03530; MetaNetX MNXR101934.
- ATP + dADP <=> ADP + dATP in the cytosol. ATP:dADP phosphotransferase (EC 2.7.4.6), encoded by SGB_010__k141_33110_53. KEGG R01137; MetaNetX MNXR101940.
- ATP + dGDP <=> ADP + dGTP in the cytosol. ATP:dGDP phosphotransferase (EC 2.7.4.6), encoded by SGB_010__k141_33110_53. KEGG R01857; MetaNetX MNXR96118.
- ATP + dCDP <=> ADP + dCTP in the cytosol. ATP:dCDP phosphotransferase (EC 2.7.4.6), encoded by SGB_010__k141_33110_53. KEGG R02326; MetaNetX MNXR101939.
- ATP + dUDP <=> ADP + dUTP in the cytosol. ATP:dUDP phosphotransferase (EC 2.7.4.6), encoded by SGB_010__k141_33110_53. KEGG R02331; MetaNetX MNXR101938.
- ADP + trdrd => H2O + dADP + trdox in the cytosol. 2'-Deoxyadenosine 5'-diphosphate:oxidized-thioredoxin 2'-oxidoreductase (EC 1.17.4.1), no gene assigned. KEGG R02017; MetaNetX MNXR104060.
- H2O + trdox + 2'-Deoxyribonucleoside diphosphate <=> trdrd + Ribonucleoside diphosphate in the cytosol. 2'-Deoxyribonucleoside diphosphate:oxidized-thioredoxin 2'-oxidoreductase (EC 1.17.4.1), no gene assigned. KEGG R04294; MetaNetX MNXR108790.
- GDP + trdrd => H2O + dGDP + trdox in the cytosol. 2'-Deoxyguanosine 5'-diphosphate:oxidized-thioredoxin 2'-oxidoreductase (EC 1.17.4.1), no gene assigned. KEGG R02019; MetaNetX MNXR104062.
- UDP + trdrd => H2O + dUDP + trdox in the cytosol. 2'-Deoxyuridine 5'-diphosphate:oxidized-thioredoxin 2'-oxidoreductase (EC 1.17.4.1), no gene assigned. KEGG R02018; MetaNetX MNXR104066.
- CDP + trdrd => H2O + dCDP + trdox in the cytosol. 2'-Deoxycytidine diphosphate:oxidized-thioredoxin 2'-oxidoreductase (EC 1.17.4.1), no gene assigned. KEGG R02024; MetaNetX MNXR104064.

Subsystem: guanosine deoxyribonucleotides de novo biosynthesis I